glucosinolate biosynthesis from phenylalanine in an organism or community that the file does not name
Subsystem of B_wexlerae (DriesClose/Validation-PaRMMoSaHN), a genome-scale metabolic model of an organism or community that the file does not name. It holds 7 reactions and 3 genes.

reaction | equation | compartment | EC | gene rule | PMID
L-Cysteine hydrogen-sulfide-lyase (deaminating; pyruvate-forming) | H2O + L-Cysteine => H+ + Pyruvate + NH3 + H2S | cytosol | 4.4.1.1, 4.2.1.15 | KMAKEL_01360 or KMAKEL_02960 or KMAKEL_12675 | -
L-Cystine L-Cysteine-lyase (deaminating) | H2O + L-Cystine <=> Pyruvate + NH3 + Thiocysteine | cytosol | 4.4.1.1, 4.2.1.15 | KMAKEL_01360 or KMAKEL_02960 or KMAKEL_12675 | -
Cystathionine L-homocysteine-lyase (deaminating) | H2O + Cystathionine => Pyruvate + NH3 + Homocysteine | cytosol | 4.4.1.13, 4.4.1.6, 4.4.1.8 | KMAKEL_02960 | -
Selenocystathionine L-homocysteine-lyase (deaminating) | H2O + Selenocystathionine => Pyruvate + NH3 + Selenohomocysteine | cytosol | 4.4.1.13, 4.4.1.6, 4.4.1.8 | KMAKEL_02960 | -
S-Alkyl-L-cysteine alkylthiol-lyase (deaminating) | H2O + H+ + S-Alkyl-L-cysteine => Pyruvate + NH3 + Alkyl thiol | cytosol | 4.4.1.13, 4.4.1.6, 4.4.1.8 | KMAKEL_02960 | -
RS-CH2-CH(NH3+)COO- thiol-lyase (deaminating) | H2O + H+ + S-Aryl-L-cysteine => Pyruvate + NH3 + RSH | cytosol | 4.4.1.13, 4.4.1.6, 4.4.1.8 | KMAKEL_02960 | -
L-cystathionine L-homocysteine-lyase (deaminating; pyruvate-forming) | H2O + (2R)-2-azaniumyl-4-{[(2R)-2-azaniumyl-2-carboxylatoethyl]sulfanyl}butanoate => Pyruvate + NH3 + Homocysteine | cytosol | 4.4.1.13, 4.4.1.6, 4.4.1.8 | KMAKEL_02960 | -

Genes: KMAKEL_01360, KMAKEL_02960, KMAKEL_12675